Organism: Saccharomyces cerevisiae
Category: Metabolite Pathway / Metabolic

## Summary
The biosynthesis of cardiolipin (CL) begins in the endoplasmic reticulum. Glycerone phosphate interacts with an NADPH resulting in the release of NADP and glycerol 3-phosphate. Glycerol 3-phosphate reacts with glycerol-3-phosphate O-acyltransferase resulting in the release of 1-acyl-sn-glycerol 3-phosphate (lysophosphatidic acid or LysoPA). The resulting compound reacts with an acyl-CoA via lysophosphatidate acyltransferase, resulting in the release of a phosphatidic acid (PA or 1,2-diacyl-sn-glycerol 3-phosphate). Phosphatidic acid is transported to the mitochondrial outer membrane. Once in, it gets transported into the mitochondrial inner membrane. The phosphatidic acid reacts with cytidine triphosphate through a phosphatidate cytidyltransferase resulting in the release of a CDP-diacylglycerol (CDP-DG). The resulting compound reacts with a glycerol 3-phosphate through a CDP-diacylglycerol-glycerol-3-phosphate 3-phosphatidyltransferase resulting in the release of cytidine monophosphate and phosphatidylglycerophosphate (PGP). PGP reacts with phosphatidylglycerophosphatase GEP4 resulting in the release of phosphatidylglycerol (PG). PG reacts with a CDP-DG through a cardiolipin synthase resulting in the release of CL and cytidine monophosphate. Cardiolipin remodelling begins with the removal of an acyl chain to form 1-monolysocardiolipin (1-MLCL) via the lipase Cld1p. This is followed by the enzyme Taz1p transferring an acyl chain from a phospholipid (e.g. phosphatidylcholine) to reform cardiolipin.

## Steps
1. Hydrogen Ion + Glycerone phosphate + NADPH => NADP + Glycerol 3-phosphate
2. (2E)-Hexadecenoyl-CoA + Glycerol 3-phosphate => Coenzyme A + 1-palmitoylglycerol 3-phosphate; catalysed by Glycerol-3-phosphate O-acyltransferase (GPT2, SCT1)
3. Palmityl-CoA + 1-palmitoylglycerol 3-phosphate => Coenzyme A + PA(14:0/15:1(11Z)); catalysed by oleoyl-CoA: lysophosphatidate acyltransferase (LOA1, ALE1, TGL4, SLC1, TGL5)
4. Transport: PA(14:0/15:1(11Z)) [Mitochondrial Outer Membrane] => PA(14:0/15:1(11Z)) [Inner Membrane]; transporter: Ups1/Mdm35p heterodimer (UPS1, MDM35)
5. Transport: PA(14:0/15:1(11Z)) [Endoplasmic Reticulum] => PA(14:0/15:1(11Z)) [Mitochondrial Outer Membrane]; transporter: ERMES COMPLEX (MMM1, MDM12, MDM10, MDM34)
6. Cytidine triphosphate + PA(14:0/15:1(11Z)) + Hydrogen Ion => CDP-DG(14:0/15:1(11Z)) + Pyrophosphate; catalysed by Phosphatidate cytidylyltransferase (CDS1, TAM41); EC 2.7.7.41
7. CDP-DG(14:0/15:1(11Z)) + Glycerol 3-phosphate => Cytidine monophosphate + PGP(16:0/16:0) + Hydrogen Ion; catalysed by CDP-diacylglycerol--glycerol-3-phosphate 3-phosphatidyltransferase (PGS1); EC 2.7.8.5
8. Water + PGP(16:0/16:0) => PG(16:0/16:0) + Phosphate; catalysed by Phosphatidylglycerophosphatase GEP4, mitochondrial (GEP4); EC 3.1.3.27
9. PG(16:0/16:0) + CDP-DG(16:0/27:0) => Cytidine monophosphate + Hydrogen Ion + CL(14:0/15:1(11Z)/16:0/27:0); catalysed by Cardiolipin synthase (CMP-forming) (CRD1); EC 2.7.8.41
10. CL(14:0/15:1(11Z)/16:0/27:0) => CL(14:0/15:1(11Z)/16:0/27:0) (the change is not specified)
11. CL(14:0/15:1(11Z)/16:0/27:0) => 1-MLCL(0:0/16:0/16:0/16:0); catalysed by lipase Cldp1 (CENPK1137D_3078)
12. 1-MLCL(0:0/16:0/16:0/16:0) => 2-MLCL(16:0/16:0/16:0/0:0)
13. 2-MLCL(16:0/16:0/16:0/0:0) => 2-MLCL(16:0/16:0/16:0/0:0) (the change is not specified)
14. 2-MLCL(16:0/16:0/16:0/0:0) => CL(14:0/15:1(11Z)/16:0/27:0); catalysed by transacylase Taz1p (CENPK1137D_1833)

## Proteins
Glycerol-3-phosphate O-acyltransferase 2 (GPT2, P36148); Glycerol-3-phosphate O-acyltransferase 1 (SCT1, P32784); acyl-CoA:lyso-phospholipid acyltransferase (ALE1, Q08548); Probable 1-acyl-sn-glycerol-3-phosphate acyltransferase (SLC1, P33333); Lipase 4 (TGL4, P36165); Lysophosphatidic acid:oleoyl-CoA acyltransferase 1 (LOA1, Q06508); Lipase 5 (TGL5, Q12043); CDP-diacylglycerol--glycerol-3-phosphate 3-phosphatidyltransferase (PGS1, P25578); Phosphatidate cytidylyltransferase, mitochondrial (TAM41, P53230); Phosphatidylglycerophosphatase GEP4, mitochondrial (GEP4, P38812); Protein UPS1, mitochondrial (UPS1, Q05776); Mitochondrial distribution and morphology protein 34 (MDM34, P53083); Phosphatidate cytidylyltransferase (CDS1, P38221); Mitochondrial distribution and morphology protein 35 (MDM35, O60200); Maintenance of mitochondrial morphology protein 1 (MMM1, P41800); Mitochondrial distribution and morphology protein 10 (MDM10, P18409); Mitochondrial distribution and morphology protein 12 (MDM12, Q92328); Cardiolipin synthase (CMP-forming) (CRD1, Q07560); lipase Cldp1 (CENPK1137D_3078, N1P9W4); transacylase Taz1p (CENPK1137D_1833, N1NWI7)

## Metabolites
(2E)-Hexadecenoyl-CoA; 1-MLCL(0:0/16:0/16:0/16:0); 1-palmitoylglycerol 3-phosphate; 2-MLCL(16:0/16:0/16:0/0:0); CDP-DG(14:0/15:1(11Z)); CDP-DG(16:0/27:0); CL(14:0/15:1(11Z)/16:0/27:0); Coenzyme A; Cytidine monophosphate; Cytidine triphosphate; Glycerol 3-phosphate; Glycerone phosphate; Hydrogen Ion; NADP; NADPH; PA(14:0/15:1(11Z)); PG(16:0/16:0); PGP(16:0/16:0); Palmityl-CoA; Phosphate; Pyrophosphate; Water

## References
PMID 8196651, PMID 7961476, PMID 15210723, PMID 7476212, PMID 8789261, PMID 9169874, PMID 11544256, PMID 8196765, PMID 24374639, PMID 7608137, PMID 1332308, PMID 8972579, PMID 8203164

Pathway: Cardiolipin Biosynthesis CL(14:0/15:1(11Z)/16:0/27:0) (SMP0007970, PW008828)